One subsystem of Model Exported from COBRA Toolbox (emilpaulitz/PCM), a genome-scale metabolic model of an organism or community that the file does not name: 13 reactions and 6 genes.

reaction | equation | compartment | EC | gene rule | PMID
3-aminopropanal:NAD+ oxidoreductase | H2O, water + 3-Aminopropanal + Nicotinamide adenine dinucleotide + 0.844693 prot_Q9S795 → Nicotinamide adenine dinucleotide - reduced + H+, proton + beta-Alanine | chloroplast | 1.2.1.19, 1.2.1.3, 1.2.1.5 | At1g74920 | -
3-ureidopropanoate amidohydrolase | H2O, water + H+, proton + 3-Ureidopropionate + 0.448643 prot_standard → beta-Alanine + CO2, carbon dioxide + Ammonia | chloroplast | 3.5.1.6 | - | -
5,6-Dihydrouracil:NADP+ oxidoreductase (reversible) | Nicotinamide adenine dinucleotide phosphate - reduced + H+, proton + Uracil + 8.13316 prot_Q9LVI9 → Nicotinamide adenine dinucleotide phosphate + 5,6-Dihydrouracil | chloroplast | 1.3.1.2 | At3g17810 | -
5,6-Dihydrouracil:NADP+ oxidoreductase | Nicotinamide adenine dinucleotide phosphate + 5,6-Dihydrouracil + 32.5326 prot_Q9LVI9 → Nicotinamide adenine dinucleotide phosphate - reduced + H+, proton + Uracil | chloroplast | 1.3.1.2 | At3g17810 | -
(R)-2,3-dihydroxy-3-methylbutanoate:NADP+ oxidoreductase (isomerizing) (reversible) | Nicotinamide adenine dinucleotide phosphate - reduced + H+, proton + 2-Acetolactate + 10.5407 prot_G00876 → Nicotinamide adenine dinucleotide phosphate + (R)-2,3-dihydroxy-3-methylbutanoate | chloroplast | 1.1.1.86 | ATCol_0_3G52200 | -
(R)-2,3-dihydroxy-3-methylbutanoate:NADP+ oxidoreductase (isomerizing) | Nicotinamide adenine dinucleotide phosphate + (R)-2,3-dihydroxy-3-methylbutanoate + 3.27932 prot_G00876 → Nicotinamide adenine dinucleotide phosphate - reduced + H+, proton + 2-Acetolactate | chloroplast | 1.1.1.86 | ATCol_0_3G52200 | -
(R)-2,3-Dihydroxy-3-methylbutanoate hydro-lyase | (R)-2,3-dihydroxy-3-methylbutanoate + 0.599089 prot_G00812 → H2O, water + 3-Methyl-2-oxobutanoate | chloroplast | 4.2.1.9 | ATCol_0_3G32220 | -
3-aminopropanal:NAD+ oxidoreductase | H2O, water + 3-Aminopropanal + Nicotinamide adenine dinucleotide + 0.933783 prot_Q8W033 → Nicotinamide adenine dinucleotide - reduced + H+, proton + beta-Alanine | chloroplast | 1.2.1.19, 1.2.1.3, 1.2.1.5 | At4g34240 | -
5,6-dihydrouracil amidohydrolase | H2O, water + 5,6-Dihydrouracil + 0.448643 prot_standard → 3-Ureidopropionate | chloroplast | 3.5.2.2 | - | -
5,6-dihydrouracil amidohydrolase (reversible) | 3-Ureidopropionate + 0.448643 prot_standard → H2O, water + 5,6-Dihydrouracil | chloroplast | 3.5.2.2 | - | -
(R)-2,3-Dihydroxy-3-methylbutanoate hydro-lyase (reversible) | H2O, water + 3-Methyl-2-oxobutanoate + 0.599089 prot_G00812 → (R)-2,3-dihydroxy-3-methylbutanoate | chloroplast | 4.2.1.9 | ATCol_0_3G32220 | -
L-Valine:2-oxoglutarate aminotransferase (reversible) | Glutamate + 3-Methyl-2-oxobutanoate + 0.0598707 prot_G00851 → alpha-Ketoglutarate, 2-Oxoglutarate + L-Valine | chloroplast | 2.6.1.42 | ATCol_0_3G43990 | -
L-Valine:2-oxoglutarate aminotransferase | alpha-Ketoglutarate, 2-Oxoglutarate + L-Valine + 0.0846951 prot_G00851 → Glutamate + 3-Methyl-2-oxobutanoate | chloroplast | 2.6.1.42 | ATCol_0_3G43990 | -

Subsystem: Pantothenate and CoA biosynthesis